Methionine Metabolism in an organism or community that the file does not name
Subsystem of 129 (SBRG/bigg_models), a genome-scale metabolic model of an organism or community that the file does not name. It holds 16 reactions and 15 genes.

- Succinyl-CoA + L-Homoserine => CoA + O-Succinyl-L-homoserine in the cytosol. Homoserine O-succinyltransferase (EC 2.3.1.46), encoded by EcDH1_3984.
- L-Cysteine + O-Succinyl-L-homoserine => L-Cystathionine + Succinate + H+ in the cytosol. O-succinylhomoserine lyase (L-cysteine) (EC 2.5.1.48), encoded by EcDH1_4046.
- H2O + L-Cystathionine => Pyruvate + Ammonium + L-Homocysteine in the cytosol. Cystathionine b-lyase (EC 4.4.1.8), encoded by EcDH1_2020 or EcDH1_0691.
- L-Homocysteine + S-Adenosyl-L-methionine => H+ + S-Adenosyl-L-homocysteine + L-Methionine in the cytosol. Homocysteine S-methyltransferase (EC 2.1.1, 2.1.1.10), encoded by EcDH1_3344.
- S-Adenosyl-L-homocysteine + H2O => S-Ribosyl-L-homocysteine + Adenine in the cytosol. S-adenosylhomocysteine nucleosidase (EC 3.2.2.9), encoded by EcDH1_3443.
- S-Ribosyl-L-homocysteine => 4,5-dihydroxy-2,3-pentanedione + L-Homocysteine in the cytosol. S-ribosylhomocysteine cleavage enzyme (EC 4.4.1.21), encoded by luxS.
- 4,5-dihydroxy-2,3-pentanedione => (2R,4S)-2-methyl-2,4-dihydroxydihydrofuran-3-one in the cytosol. 4,5-dihydroxy-2,3-pentanedione cyclization (spontaneous), spontaneous (no gene).
- (2R,4S)-2-methyl-2,4-dihydroxydihydrofuran-3-one + H2O => (2R,4S)-2-methyl-2,3,3,4-tetrahydroxytetrahydrofuran in the cytosol. (2R,4S)-2-methyl-2,3,3,4-tetrahydroxytetrahydrofuran synthesis (spontaneous), spontaneous (no gene).
- 4,5-dihydroxy-2,3-pentanedione => H2O + 4-hydroxy-5-methyl-3-2H-furanone in the cytosol. 4,5-dihydroxy-2,3-pentanedione cyclization (spontaneous), spontaneous (no gene).
- L-Homocysteine + S-Methyl-L-methionine => 2 L-Methionine + H+ in the cytosol. Homocysteine Methyltransferase (EC 2.1.1.10), encoded by EcDH1_3344.
- H2O + ATP + L-Methionine => Phosphate + S-Adenosyl-L-methionine + Diphosphate in the cytosol. Methionine adenosyltransferase (EC 2.5.1.6), encoded by EcDH1_0753.
- L-Methionine + Hydrogen peroxide => H2O + L-Methionine Sulfoxide in the cytosol. Methionine oxidation (spontaneous), spontaneous (no gene).
- L-Methionine Sulfoxide + Reduced thioredoxin => Oxidized thioredoxin + H2O + L-Methionine in the cytosol. L-methionine-S-oxide reductase (EC 1.8.4.13, 1.8.4.14), encoded by (EcDH1_3773 and EcDH1_1086) or (EcDH1_3773 and EcDH1_4196) or (EcDH1_0161 and EcDH1_1086) or (EcDH1_0161 and EcDH1_4196).
- L-Methionine + Hydrogen peroxide => H2O + L-methionine-R-sulfoxide in the cytosol. Methionine oxidation 2 (spontaneous), spontaneous (no gene).
- Reduced thioredoxin + L-methionine-R-sulfoxide => Oxidized thioredoxin + L-Methionine + H2O in the cytosol. L-methionine-R-sulfoxide reductase (EC 1.8.4.14), encoded by (EcDH1_1864 and EcDH1_1086) or (EcDH1_1864 and EcDH1_4196).
- 5-Methyltetrahydrofolate + L-Homocysteine => H+ + 5,6,7,8-Tetrahydrofolate + L-Methionine in the cytosol. Methionine synthase (EC 2.1.1.13), encoded by EcDH1_3978 or EcDH1_4150.